fatty acid salvage in an organism or community that the file does not name
Subsystem of output_orthofinder_from_IAI1 (PaulineGHG/aucomana), a genome-scale metabolic model of an organism or community that the file does not name. It holds 4 reactions and 5 genes.

reaction | equation | compartment | EC | gene rule | PMID
RXN-13615: acyl coenzyme A dehydrogenase | decanoyl-CoA + an oxidized electron-transfer flavoprotein + H+ => (2E)-dec-2-enoyl-CoA + a reduced electron-transfer flavoprotein | cytosol | - | LF82_0616 | -
RXN-13616: enoyl-CoA hydratase-isomerase | (2E)-dec-2-enoyl-CoA + H2O => (S)-3-hydroxydecanoyl-CoA | cytosol | - | (LF82_0619) or (LF82_0614) | -
RXN-12490: putative 3-hydroxyacyl-CoA dehydrogenase | (S)-3-hydroxydecanoyl-CoA + NAD+ => 3-oxodecanoyl-CoA + NADH + H+ | cytosol | - | (LF82_0619) or (LF82_0614) | -
RXN-13617: beta-ketoadipyl CoA thiolase | 3-oxodecanoyl-CoA + CoA => octanoyl-CoA + acetyl-CoA | cytosol | - | (LF82_0613) or (LF82_0618) | -

Genes: LF82_0619, LF82_0614, LF82_0616, LF82_0613, LF82_0618